# Protein export - Pedobacter sp. FW305-3-2-15-E-R2A2
KEGG pathway pedf03060
Organism: Pedobacter sp. FW305-3-2-15-E-R2A2 (Prokaryotes > Bacteria > Bacteroidota > Pedobacter)
Genes are placed on KEGG's reference pathway by orthology. The organism may not use every step.
Only part of this genome's gene assignments is listed here.
Class: Genetic Information Processing > Folding, sorting and degradation

Genes
- ffs (AAFF35_15745): signal recognition particle 4.5S RNA [K01983]
- secE (AAFF35_25015): preprotein translocase subunit SecE [K03073]
- secG (AAFF35_27690): preprotein translocase subunit SecG [K03075]
- secY (AAFF35_26105): preprotein translocase subunit SecY [K03076]
- ftsY (AAFF35_01960): fused signal recognition particle receptor [K03110]
- yajC (AAFF35_22420): preprotein translocase subunit YajC [K03210]
